AGORA2 Lactobacillus gasseri 224 1: Glutathione metabolism
Organism: Lactobacillus gasseri 224 1
4 reactions and 2 genes.
Reactions are grouped by the subsystem they have in other AGORA2 strains.

- L-cysteinylglycine + H2O -> L-cysteine + Glycine in the cytoplasm. Alanyl Aminopeptidase (Cys-Gly) (EC 3.4.11.1, 3.4.11.2, 3.4.11.23, 3.4.13.-, 3.4.13.18), encoded by HMPREF9209_RS01300 or HMPREF9209_RS00995.
- ATP + L-cysteine + L-glutamate -> ADP + gamma-L-Glutamyl-L-cysteine + H+ + phosphate in the cytoplasm. Gamma-Glutamylcysteine Synthetase (EC 6.3.2.2), no gene assigned.
- ATP + gamma-L-Glutamyl-L-cysteine + Glycine -> ADP + Reduced glutathione + H+ + phosphate in the cytoplasm. Glutathione Synthetase (EC 6.3.2.3), no gene assigned.
- L-cysteinylglycine + L-glutamate -> Reduced glutathione + H2O in the cytoplasm. Gamma-glutamyltransferase (EC 2.3.2.2), no gene assigned.

Genes: HMPREF9209_RS01300, HMPREF9209_RS00995